Tryptophan metabolism in Cyclobacterium marinum (strain ATCC 25205 / DSM 745)
Subsystem of Path2Models BMID000000140489, a genome-scale metabolic model of Cyclobacterium marinum (strain ATCC 25205 / DSM 745). It holds 19 reactions and 24 genes.
The model assigns no subsystems; reactions are grouped by the KEGG pathway of their KEGG reaction, so a group may be only a fragment of its pathway. Arrows are two-way because the pipeline did not curate directions.

- CoA + acetoacetyl-CoA(4-) <-> 2 acetyl-CoA(4-) in the intracellular. Acetyl-CoA:acetyl-CoA C-acetyltransferase (EC 2.3.1.16, 2.3.1.9), encoded by Cycma_2693.
- 2 H(+) + 2 hydrogen peroxide + 2 superoxide + Cinnavalininate <-> 2 3-hydroxyanthranilate + 4 dioxygen in the intracellular. R02670 (EC 1.11.1.21, 1.11.1.6), encoded by Cycma_3049 or Cycma_4994 or Cycma_0047.
- H(+) + cis,cis-2-amino-3-(3-oxoprop-1-enyl)but-2-enedioate <-> 3-hydroxyanthranilate + dioxygen in the intracellular. 3-Hydroxyanthranilate:oxygen 3,4-oxidoreductase (decyclizing) (EC 1.13.11.6), encoded by Cycma_1684 or MetaCyc_GHDK_1694_MONOMER.
- H2O + 3-hydroxy-L-kynurenine zwitterion <-> H(+) + L-alanine zwitterion + 3-hydroxyanthranilate in the intracellular. 3-Hydroxy-L-kynurenine hydrolase (EC 3.7.1.3), encoded by Cycma_1685 or MetaCyc_GHDK_1695_MONOMER.
- H(+) + N-formylanthranilate + L-alanine zwitterion <-> N-formyl-L-kynurenine zwitterion + H2O in the intracellular. Formylkynurenine hydrolase (EC 3.7.1.3), encoded by Cycma_1685.
- dioxygen + L-tryptophan zwitterion <-> N-formyl-L-kynurenine zwitterion in the intracellular. L-tryptophan:oxygen 2,3-oxidoreductase (decyclizing) (EC 1.13.11.11, 1.13.11.52), encoded by Cycma_4980.
- H2O + L-kynurenine zwitterion <-> H(+) + anthranilate + L-alanine zwitterion in the intracellular. L-Kynurenine hydrolase (EC 3.7.1.3), encoded by Cycma_1685 or MetaCyc_GHDK_1695_MONOMER.
- H2O + NADP(+) + 3-hydroxy-L-kynurenine zwitterion <-> H(+) + L-kynurenine zwitterion + dioxygen + NADPH in the intracellular. L-Kynurenine,NADPH:oxygen oxidoreductase (3-hydroxylating) (EC 1.14.13.9), encoded by Cycma_1686 or MetaCyc_GHDK_1696_MONOMER.
- H(+) + (5-hydroxyindol-3-yl)acetate + hydrogen peroxide <-> (5-hydroxyindol-3-yl)acetaldehyde + H2O + dioxygen in the intracellular. 5-hydroxyindoleacetaldehyde:oxygen oxidoreductase (EC 1.2.3.1), encoded by Cycma_0478 or Cycma_3926.
- 2 H(+) + NADH(2-) + (5-hydroxyindol-3-yl)acetate <-> (5-hydroxyindol-3-yl)acetaldehyde + H2O + NAD(+) in the intracellular. 5-Hydroxyindoleacetaldehyde:NAD+ oxidoreductase (EC 1.2.1.3), encoded by Cycma_0478 or Cycma_3926.
- H(+) + NADH(2-) + acetoacetyl-CoA(4-) <-> (S)-3-hydroxybutanoyl-CoA(4-) + NAD(+) in the intracellular. (S)-3-Hydroxybutanoyl-CoA:NAD+ oxidoreductase (EC 1.1.1.157, 1.1.1.211, 1.1.1.35), encoded by Cycma_1806 or Cycma_0132 or Cycma_4052.
- H2O + crotonoyl-CoA(4-) <-> (S)-3-hydroxybutanoyl-CoA(4-) in the intracellular. (S)-3-Hydroxybutanoyl-CoA hydro-lyase (EC 4.2.1.-, 4.2.1.116, 4.2.1.17, 4.2.1.55), encoded by Cycma_0446 or MetaCyc_GHDK_452_MONOMER.
- CoA + 2-oxoadipate(2-) + NAD(+) <-> NADH(2-) + CO(2) + glutaryl-CoA(5-) in the intracellular. 2-oxoadipate dehydrogenase complex (EC 1.2.1.52, 1.2.4.2, 1.8.1.4, 2.3.1.61), encoded by Cycma_2504.
- 2 H(+) + cis,cis-2-amino-3-(3-oxoprop-1-enyl)but-2-enedioate <-> CO(2) + 2-aminomuconic 6-semialdehyde in the intracellular. 2-Amino-3-carboxymuconate semialdehyde carboxy-lyase (EC 4.1.1.45), no gene assigned.
- H2O + 2-aminomuconic 6-semialdehyde + NAD(+) <-> 2 H(+) + NADH(2-) + 2-Aminomuconate in the intracellular. 2-Aminomuconate semialdehyde:NAD+ 6-oxidoreductase (EC 1.2.1.32), encoded by MetaCyc_GHDK_3969_MONOMER.
- H(+) + H2O + 2-Aminomuconate <-> H(+) + NH4(+) + (3E)-2-oxohex-3-enedioate in the intracellular. 2-aminomuconate aminohydrolase (EC 3.5.99.5), no gene assigned.
- H(+) + indole-3-acetonitrile + 2 H2O <-> H(+) + NH4(+) + indole-3-acetate in the intracellular. 3-Indoleacetonitrile aminohydrolase (EC 3.5.5.1), encoded by MetaCyc_GHDK_977_MONOMER or MetaCyc_GHDK_2494_MONOMER or MetaCyc_GHDK_3057_MONOMER or MetaCyc_GHDK_4072_MONOMER.
- H2O + indole-3-acetaldehyde + NAD(+) <-> 2 H(+) + NADH(2-) + indole-3-acetate in the intracellular. Indole-3-acetaldehyde:NAD+ oxidoreductase (EC 1.2.1.3), encoded by Cycma_0478 or Cycma_3926.
- H2O + quinolinate(2-) <-> cis,cis-2-amino-3-(3-oxoprop-1-enyl)but-2-enedioate in the intracellular. R04293, no gene assigned.

Genes: Cycma_1806, Cycma_0132, Cycma_4052, Cycma_2693, Cycma_3049, Cycma_4994, Cycma_0047, Cycma_2504, Cycma_1684, MetaCyc_GHDK_1694_MONOMER, Cycma_1685, Cycma_1686, MetaCyc_GHDK_1696_MONOMER, MetaCyc_GHDK_1695_MONOMER, Cycma_4980, Cycma_0478, Cycma_3926, Cycma_0446, MetaCyc_GHDK_452_MONOMER, MetaCyc_GHDK_977_MONOMER, MetaCyc_GHDK_2494_MONOMER, MetaCyc_GHDK_3057_MONOMER, MetaCyc_GHDK_4072_MONOMER, MetaCyc_GHDK_3969_MONOMER